Cardiolipin Biosynthesis CL(i-12:0/a-13:0/i-21:0/i-24:0) (SMP0049730, PW050638)

Organism: Homo sapiens
Category: Disease

Description:
Cardiolipin (CL) is an important component of the inner mitochondrial membrane where it constitutes about 20% of the total lipid composition. It is essential for the optimal function of numerous enzymes that are involved in mitochondrial energy metabolism. (Wikipedia) Cardiolipin biosynthesis occurs mainly in the mitochondria, but there also exists an alternative synthesis route for CDP-diacylglycerol that takes place in the endoplasmic reticulum. This second route may supplement this pathway. All membrane-localized enzymes are coloured dark green in the image. First, dihydroxyacetone phosphate (or glycerone phosphate) from glycolysis is used by the cytosolic enzyme glycerol-3-phosphate dehydrogenase [NAD(+)] to synthesize sn-glycerol 3-phosphate. Second, the mitochondrial outer membrane enzyme glycerol-3-phosphate acyltransferase esterifies an acyl-group to the sn-1 position of sn-glycerol 3-phosphate to form 1-acyl-sn-glycerol 3-phosphate (lysophosphatidic acid or LPA). Third, the enzyme 1-acyl-sn-glycerol-3-phosphate acyltransferase converts LPA into phosphatidic acid (PA or 1,2-diacyl-sn-glycerol 3-phosphate) by esterifying an acyl-group to the sn-2 position of the glycerol backbone. PA is then transferred to the inner mitochondrial membrane to continue cardiolipin synthesis. Fourth, magnesium-dependent phosphatidate cytidylyltransferase catalyzes the conversion of PA into CDP-diacylglycerol. Fifth, CDP-diacylglycerol--glycerol-3-phosphate 3-phosphatidyltransferase synthesizes phosphatidylglycerophosphate (PGP). Sixth, phosphatidylglycerophosphatase and protein-tyrosine phosphatase dephosphorylates PGP to form phosphatidylglycerol (PG). Last, cardiolipin synthase catalyzes the synthesis of cardiolipin by transferring a phosphatidyl group from a second CDP-diacylglycerol to PG. It requires a divalent metal cation cofactor. Newly synthesized cardiolipins undergo remodeling, a process carried out by the enzyme tafazzin. A mutated tafazzin gene disrupts this post-synthetic remodeling and causes Barth syndrome (BTHS), an X-linked human disease (PMID: 16973164). BTHS patients seem to lack acyl specificity and consequently, many potential cardiolipin species can exist (PMID: 16226238).

Reactions and transport:
1. NADH + Dihydroxyacetone phosphate + Hydrogen Ion => NAD + Glycerol 3-phosphate; catalyst: Glycerol-3-phosphate dehydrogenase [NAD(+)], cytoplasmic (GPD1)
2. Isododecanoyl-CoA + Glycerol 3-phosphate => Coenzyme A + LPA(i-12:0/0:0); catalyst: Glycerol-3-phosphate acyltransferase 1, mitochondrial (GPAM)
3. LPA(i-12:0/0:0) + Anteisotridecanoyl-CoA => Coenzyme A + PA(i-12:0/a-13:0); catalyst: 1-acyl-sn-glycerol-3-phosphate acyltransferase epsilon (AGPAT5)
4. Cytidine triphosphate + PA(i-12:0/a-13:0) => CDP-DG(i-12:0/a-13:0) + Pyrophosphate; catalyst: Phosphatidate cytidylyltransferase 2 (CDS2); EC 2.7.7.41
5. CDP-DG(i-12:0/a-13:0) + Glycerol 3-phosphate => Cytidine monophosphate + PGP(i-12:0/a-13:0); catalyst: CDP-diacylglycerol--glycerol-3-phosphate 3-phosphatidyltransferase, mitochondrial (PGS1); EC 2.7.8.5
6. Water + PGP(i-12:0/a-13:0) => PG(i-12:0/a-13:0) + Phosphate; catalyst: Phosphatidylglycerophosphatase and protein-tyrosine phosphatase 1 (PTPMT1)
7. CDP-DG(i-21:0/i-24:0) + PG(i-12:0/a-13:0) => Cytidine monophosphate + CL(i-12:0/a-13:0/i-21:0/i-24:0); catalyst: Cardiolipin synthase (CRLS1)

Linked pathways:
Glycolysis via Dihydroxyacetone phosphate

Proteins:
Phosphatidate cytidylyltransferase 2 (CDS2, O95674); Cardiolipin synthase (CRLS1, Q9UJA2); CDP-diacylglycerol--glycerol-3-phosphate 3-phosphatidyltransferase, mitochondrial (PGS1, Q32NB8); Glycerol-3-phosphate acyltransferase 1, mitochondrial (GPAM, Q9HCL2); Glycerol-3-phosphate dehydrogenase [NAD(+)], cytoplasmic (GPD1, P21695); Phosphatidylglycerophosphatase and protein-tyrosine phosphatase 1 (PTPMT1, Q8WUK0); 1-acyl-sn-glycerol-3-phosphate acyltransferase epsilon (AGPAT5, Q9NUQ2)

Metabolites:
Anteisotridecanoyl-CoA; CDP-DG(i-12:0/a-13:0); CDP-DG(i-21:0/i-24:0); CL(i-12:0/a-13:0/i-21:0/i-24:0); Coenzyme A; Cytidine monophosphate; Cytidine triphosphate; Dihydroxyacetone phosphate; Glycerol 3-phosphate; Hydrogen Ion; Isododecanoyl-CoA; LPA(i-12:0/0:0); NAD; NADH; PA(i-12:0/a-13:0); PG(i-12:0/a-13:0); PGP(i-12:0/a-13:0); Phosphate; Pyrophosphate; Water

References:
PMID 16678169, PMID 21173190, PMID 22409430, PMID 18238778, PMID 16460752, PMID 24549054, PMID 7772607, PMID 14702039, PMID 17974005